Alternate Carbon and Nitrogen source, Dipeptide Metabolism in an organism or community that the file does not name
Subsystem of GCF_964251955.1 (pascalaldo/bigg_models_data), a genome-scale metabolic model of an organism or community that the file does not name. It holds 5 reactions and 1 gene.
The model file names no subsystems; reactions are grouped by the subsystem or pathway that their identifiers have in BiGG, VMH, KEGG or MetaCyc, so a group may be only a fragment of its pathway.

- Beta Alaninamide + H2O -> Beta-Alanine + Ammonium in the cytosol. Beta Alaninamide amidohydrolase, encoded by CLOINNGCF_964251955_19615.
- Beta alanylL alanine + H2O -> D-Alanine + L-Alanine in the cytosol. Beta alanine L alanine dipeptidase, encoded by CLOINNGCF_964251955_19615.
- Beta alanyl beta alanine + H2O -> 2 D-Alanine in the cytosol. Beta alanine beta alanine dipeptidase, encoded by CLOINNGCF_964251955_19615.
- Beta alanylL glycine + H2O -> D-Alanine + Glycine in the cytosol. Beta alanine L glycine dipeptidase, encoded by CLOINNGCF_964251955_19615.
- Beta alanylL leucine + H2O -> D-Alanine + L-Leucine in the cytosol. Beta alanine L leucine dipeptidase, encoded by CLOINNGCF_964251955_19615.